Model Exported from COBRA Toolbox (hongzhonglu/yeast_GEM_multi_omics_analysis): Alanine, aspartate and glutamate metabolism
Organism: Saccharomyces cerevisiae S288C
14 reactions and 16 genes.

reaction | equation | compartment | EC | gene rule | PMID
alanine glyoxylate aminotransferase | glyoxylate + L-alanine → L-glycine + pyruvate | cytoplasm | - | AGX1 [YFL030W] | -
L-Alanine:2-oxoglutarate aminotransferase | 2-oxoglutarate + L-alanine ⇌ L-glutamate + pyruvate | cytoplasm | - | ALT2 [YDR111C] | -
aspartate transaminase | 2-oxoglutarate + L-aspartate ⇌ L-glutamate + oxaloacetate | cytoplasm | - | AAT2 [YLR027C] | -
glutamine synthetase | ammonium + ATP + L-glutamate → ADP + H+ + L-glutamine + phosphate | cytoplasm | - | GLN1 [YPR035W] | -
asparagine synthase (glutamine-hydrolysing) | ATP + H2O + L-aspartate + L-glutamine → AMP + diphosphate + H+ + L-asparagine + L-glutamate | cytoplasm | - | ASN2 [YGR124W] or ASN1 [YPR145W] | -
L-asparaginase | H2O + L-asparagine → ammonium + L-aspartate | cytoplasm | - | ASP1 [YDR321W] | -
glutamate synthase (NADH2) | 2-oxoglutarate + H+ + L-glutamine + NADH → 2 L-glutamate + NAD | cytoplasm | - | GLT1 [YDL171C] | -
glutamine-fructose-6-phosphate transaminase | D-fructose 6-phosphate + L-glutamine → alpha-D-glucosamine 6-phosphate + L-glutamate | cytoplasm | - | YMR084W or GFA1 [YKL104C] | -
aspartate transaminase | 2-oxoglutarate + L-aspartate ⇌ L-glutamate + oxaloacetate | cytoplasm | - | AAT2 [YLR027C] | -
L-alanine transaminase | 2-oxoglutarate + L-alanine ⇌ L-glutamate + pyruvate | cytoplasm | - | ALT1 [YLR089C] | -
Monoamide of a dicarboxylic acid amidohydrolase | H2O + 2-Oxoglutaramate ⇌ 2-oxoglutarate + ammonium | cytoplasm | - | NIT3 [YLR351C] | -
4-aminobutyrate transaminase | 2-oxoglutarate + gamma-aminobutyrate → L-glutamate + succinic semialdehyde | cytoplasm | - | UGA1 [YGR019W] | -
succinate-semialdehyde dehydrogenase (NADP) | H2O + NADP(+) + succinic semialdehyde → 2 H+ + NADPH + succinate | cytoplasm | - | UGA2 [YBR006W] | -
glutamate dehydrogenase (NADP) | 2-oxoglutarate + ammonium + H+ + NADPH → H2O + L-glutamate + NADP(+) | cytoplasm | - | GDH3 [YAL062W] or GDH1 [YOR375C] | -

Genes: UGA1, AGX1, ASN2, ASN1, AAT2, GDH3, GDH1, GLT1, GLN1, YMR084W, GFA1, ALT1, ASP1, UGA2, ALT2, NIT3